One subsystem of model_updatedBiggDatabase (BioSystemsUM/bit-analysis), a genome-scale metabolic model of an organism or community that the file does not name: 352 reactions and 73 genes (part 1 of 3).
The model file names no subsystems; reactions are grouped by the subsystem or pathway that their identifiers have in BiGG, VMH, KEGG or MetaCyc, so a group may be only a fragment of its pathway.

- 2pglyc cx 2-Phosphoglycolate [carboxyzome] => 2pglyc c 2-Phosphoglycolate [cytosol]. 2pglyc cx→2pglyc c, no gene assigned.
- 2pglyc x 2-Phosphoglycolate [peroxisome/glyoxysome] <=> 2pglyc c 2-Phosphoglycolate [cytosol]. 2pglyc x⇌2pglyc c, no gene assigned.
- v5 e Vanadium(V) [extracellular space] => v5 e Vanadium(V) V [outside]. v5_e⇌, no gene assigned.
- mso3 p Methanesulfonate [periplasm] + atp c ATP C10H12N5O13P3 [cytosol] + h2o c H2O H2O [cytosol] => pi c Phosphate [cytosol] + adp c ADP C10H12N5O10P2 [cytosol] + h c H+ [cytosol] + mso3 c Methanesulfonate [cytosol]. atp c+h2o c+mso3 p→adp c+h c+mso3 c+pi c, no gene assigned.
- mql8 c Menaquinol 8 [cytosol] + 2 h c H+ [cytosol] + no3 c Nitrate [cytosol] => mqn8 c Menaquinone 8 [cytosol] + 2 h p H+ [periplasm] + no2 c Nitrite [cytosol] + h2o c H2O H2O [cytosol]. 2.0h c+mql8 c+no3 c→h2o c+mqn8 c+no2 c+2.0h p, no gene assigned.
- pyr p Pyruvate [periplasm] + h p H+ [periplasm] <=> h c H+ [cytosol] + pyr c Pyruvate [cytosol]. h p+pyr p⇌h c+pyr c, no gene assigned.
- 4 h c H+ [cytosol] + 2 focytC c Ferrocytochrome C [cytosol] + 0.5 o2 c O2 O2 [cytosol] => 2 h p H+ [periplasm] + 2 ficytC c Ferricytochrome c [cytosol] + h2o c H2O H2O [cytosol]. 4.0h c+0.5o2 c+2.0focytC c→h2o c+2.0h p+2.0ficytC c (EC 1.9.3.1), no gene assigned.
- h p H+ [periplasm] + spmd p Spermidine [periplasm] => h c H+ [cytosol] + spmd c Spermidine [cytosol]. h p+spmd p→h c+spmd c, no gene assigned.
- h c H+ [cytosol] + nadh c Nicotinamide adenine dinucleotide - reduced [cytosol] + pq cm Plastoquinone [cytosolic membrane] => pqh2 cm Plastoquinol [cytosolic membrane] + nad c Nicotinamide adenine dinucleotide [cytosol]. h c+nadh c+pq cm→nad c+pqh2 cm, encoded by NP_214906 or NP_216370.
- 4 h c H+ [cytosol] + 2 pqh2 cm Plastoquinol [cytosolic membrane] + o2 c O2 O2 [cytosol] => 4 h p H+ [periplasm] + 2 pq cm Plastoquinone [cytosolic membrane] + 2 h2o c H2O H2O [cytosol]. 4.0h c+o2 c+2.0pqh2 cm→2.0h2o c+4.0h p+2.0pq cm, encoded by YP_177824 and NP_216138.
- h p H+ [periplasm] + fum p Fumarate [periplasm] <=> h c H+ [cytosol] + fum c Fumarate [cytosol]. fum p+h p⇌fum c+h c, no gene assigned.
- mqn8 c Menaquinone 8 [cytosol] + succ c Succinate [cytosol] + 2 h p H+ [periplasm] <=> mql8 c Menaquinol 8 [cytosol] + 2 h c H+ [cytosol] + fum c Fumarate [cytosol]. mqn8 c+succ c+2.0h p⇌fum c+2.0h c+mql8 c, no gene assigned.
- succ c Succinate [cytosol] + pq um Plastoquinone [thylakoid membrane] <=> fum c Fumarate [cytosol] + pqh2 um Plastoquinol [thylakoid membrane]. succ c+pq um⇌fum c+pqh2 um, no gene assigned.
- 2 pqh2 um Plastoquinol [thylakoid membrane] + o2 c O2 O2 [cytosol] => 2 h2o c H2O H2O [cytosol] + 2 pq um Plastoquinone [thylakoid membrane]. o2 c+2.0pqh2 um→2.0h2o c+2.0pq um, no gene assigned.
- 5 h c H+ [cytosol] + 2 fdxrd c Reduced ferredoxin [cytosol] + pq um Plastoquinone [thylakoid membrane] => 2 fdxox c Oxidized ferredoxin [cytosol] + 3 h u H+ [thylakoid] + pqh2 um Plastoquinol [thylakoid membrane]. 5.0h c+2.0fdxrd c+pq um→2.0fdxox c+3.0h u+pqh2 um, no gene assigned.
- arg L c L-Arginine [cytosol] + h2o c H2O H2O [cytosol] + pq um Plastoquinone [thylakoid membrane] => 5g2oxpt c 2-Oxoarginine [cytosol] + pqh2 um Plastoquinol [thylakoid membrane] + nh4 c Ammonium [cytosol]. arg L c+h2o c+pq um→nh4 c+5g2oxpt c+pqh2 um, encoded by NP_217686.
- nh4 p Ammonium [periplasm] <=> nh4 c Ammonium [cytosol]. nh4 p⇌nh4 c, encoded by NP_217436.
- dhor S c (S)-Dihydroorotate [cytosol] + pq um Plastoquinone [thylakoid membrane] => pqh2 um Plastoquinol [thylakoid membrane] + orot c Orotate C5H3N2O4 [cytosol]. dhor S c+pq um→orot c+pqh2 um, encoded by NP_216655.
- h c H+ [cytosol] + nadh c Nicotinamide adenine dinucleotide - reduced [cytosol] + pq um Plastoquinone [thylakoid membrane] => nad c Nicotinamide adenine dinucleotide [cytosol] + pqh2 um Plastoquinol [thylakoid membrane]. h c+nadh c+pq um→nad c+pqh2 um, encoded by NP_214906 or NP_216370.
- 3 pi c Phosphate [cytosol] + 3 adp c ADP C10H12N5O10P2 [cytosol] + 10 h p H+ [periplasm] <=> 7 h c H+ [cytosol] + 3 atp c ATP C10H12N5O13P3 [cytosol] + 3 h2o c H2O H2O [cytosol]. 3.0adp c+3.0pi c+10.0h p⇌3.0atp c+7.0h c+3.0h2o c, no gene assigned.
- h c H+ [cytosol] + nadh c Nicotinamide adenine dinucleotide - reduced [cytosol] + pq y Plastoquinone [cytochrome complex] => nad c Nicotinamide adenine dinucleotide [cytosol] + pqh2 y Plastoquinol [cytochrome complex]. h c+nadh c+pq y→nad c+pqh2 y, encoded by NP_214906 or NP_216370.
- 4 h c H+ [cytosol] + o2 c O2 O2 [cytosol] + 2 pqh2 y Plastoquinol [cytochrome complex] => 4 h p H+ [periplasm] + 2 pq y Plastoquinone [cytochrome complex] + 2 h2o c H2O H2O [cytosol]. 4.0h c+o2 c+2.0pqh2 y→2.0h2o c+4.0h p+2.0pq y, encoded by YP_177824 and NP_216138.
- ddca p Dodecanoate (n-C12:0) [periplasm] + h p H+ [periplasm] + atp c ATP C10H12N5O13P3 [cytosol] + coa c Coenzyme A [cytosol] => amp c AMP C10H12N5O7P [cytosol] + ddcacoa c Dodecanoyl-CoA (n-C12:0CoA) [cytosol] + h c H+ [cytosol] + ppi c Diphosphate [cytosol]. atp c+coa c+ddca p+h p→amp c+ddcacoa c+h c+ppi c, encoded by NP_214633 or NP_215722 or NP_215701 or NP_214728 or NP_218023 or NP_216266 or YP_177983 or NP_214784 or NP_216045 or NP_216900 or NP_215574 or NP_216703 or NP_215065 or NP_218078 or NP_214680 or NP_214613 or NP_215943 or NP_217446 or NP_217021 or NP_217605.
- 7.6 h c H+ [cytosol] + 4 pcrd u Plastocyanin(Cu+) [thylakoid] + o2 c O2 O2 [cytosol] => 3.6 h u H+ [thylakoid] + 4 pcox u Plastocyanin(Cu2+) [thylakoid] + 2 h2o c H2O H2O [cytosol]. 7.6h c+o2 c+4.0pcrd u→2.0h2o c+3.6h u+4.0pcox u, no gene assigned.
- 2 pcrd p Plastocyanin(Cu+) [periplasm] + 4 h c H+ [cytosol] + 0.5 o2 c O2 O2 [cytosol] => 2 pcox p Plastocyanin(Cu2+) [periplasm] + 2 h p H+ [periplasm] + h2o c H2O H2O [cytosol]. 4.0h c+0.5o2 c+2.0pcrd p→h2o c+2.0h p+2.0pcox p, no gene assigned.
- h p H+ [periplasm] + hdca p Hexadecanoate (n-C16:0) [periplasm] + atp c ATP C10H12N5O13P3 [cytosol] + coa c Coenzyme A [cytosol] => amp c AMP C10H12N5O7P [cytosol] + h c H+ [cytosol] + ppi c Diphosphate [cytosol] + pmtcoa c Palmitoyl-CoA (n-C16:0CoA) [cytosol]. atp c+coa c+h p+hdca p→amp c+h c+pmtcoa c+ppi c, encoded by NP_214633 or NP_215722 or NP_215701 or NP_214728 or NP_218023 or NP_216266 or YP_177983 or NP_214784 or NP_216045 or NP_216900 or NP_215574 or NP_216703 or NP_215065 or NP_218078 or NP_214680 or NP_214613 or NP_215943 or NP_217446 or NP_217021 or NP_217605.
- 4 h c H+ [cytosol] + 2 pqh2 u Plastoquinol [thylakoid] + o2 c O2 O2 [cytosol] => 4 h l H+ [lysosome] + 2 h2o l H2O H2O [lysosome] + 2 pq u Plastoquinone [thylakoid]. 4.0h c+o2 c+2.0pqh2 u→2.0pq u+4.0h l+2.0h2o l, encoded by YP_177824 and NP_216138.
- 3 pi c Phosphate [cytosol] + 3 adp c ADP C10H12N5O10P2 [cytosol] + 14 h l H+ [lysosome] => 11 h c H+ [cytosol] + 3 atp c ATP C10H12N5O13P3 [cytosol] + 3 h2o c H2O H2O [cytosol]. 3.0adp c+3.0pi c+14.0h l→3.0atp c+11.0h c+3.0h2o c, no gene assigned.
- 4 h c H+ [cytosol] + 2 focytc6 p Ferrocytochrome c6 [periplasm] + 0.5 o2 c O2 O2 [cytosol] => 2 h p H+ [periplasm] + 2 ficytc6 p Ferricytochrome c6 [periplasm] + h2o c H2O H2O [cytosol]. 4.0h c+0.5o2 c+2.0focytc6 p→h2o c+2.0h p+2.0ficytc6 p, no gene assigned.
- h p H+ [periplasm] + 4hbz p 4-Hydroxybenzoate [periplasm] => h c H+ [cytosol] + 4hbz c 4-Hydroxybenzoate [cytosol]. h p+4hbz p→4hbz c+h c, no gene assigned.
- h p H+ [periplasm] + ac p Acetate [periplasm] <=> ac c Acetate [cytosol] + h c H+ [cytosol]. ac p+h p⇌ac c+h c, no gene assigned.
- ac c Acetate [cytosol] + h c H+ [cytosol] => h p H+ [periplasm] + ac p Acetate [periplasm]. ac c+h c→ac p+h p, no gene assigned.
- ac e Acetate [extracellular space] <=> ac p Acetate [periplasm]. ac e⇌ac p, no gene assigned.
- bz p Benzoate [periplasm] + h p H+ [periplasm] => h c H+ [cytosol] + bz c Benzoate [cytosol]. h p+bz p→h c+bz c, no gene assigned.
- h p H+ [periplasm] + pi p Phosphate [periplasm] <=> pi c Phosphate [cytosol] + h c H+ [cytosol]. h p+pi p⇌h c+pi c, encoded by NP_215059.
- h p H+ [periplasm] + mal L p L-Malate [periplasm] <=> h c H+ [cytosol] + mal L c L-Malate [cytosol]. h p+mal L p⇌h c+mal L c, no gene assigned.
- h p H+ [periplasm] + aso4 p Arsenate [periplasm] <=> h c H+ [cytosol] + aso4 c Arsenate [cytosol]. h p+aso4 p⇌aso4 c+h c, encoded by NP_215059.
- btoh p Butanol [periplasm] + h p H+ [periplasm] <=> h c H+ [cytosol] + btoh c Butanol [cytosol]. h p+btoh p⇌h c+btoh c, no gene assigned.
- 5 h c H+ [cytosol] + nadph c Nicotinamide adenine dinucleotide phosphate - reduced [cytosol] + pq u Plastoquinone [thylakoid] => nadp c Nicotinamide adenine dinucleotide phosphate [cytosol] + 4 h l H+ [lysosome] + pqh2 u Plastoquinol [thylakoid]. 5.0h c+nadph c+pq u→nadp c+pqh2 u+4.0h l, no gene assigned.
- fdxr 42 c Ferredoxin (reduced form 4:2) [cytosol] + 6 h p H+ [periplasm] + benzcoa c Benzoyl-CoA [cytosol] <=> 4 h c H+ [cytosol] + fdxo 42 c Ferredoxin (oxidized form 4:2) [cytosol] + ch15deccoa c Cyclohexa-1,5-dienecarbonyl-CoA [cytosol]. 6.0h p+benzcoa c+fdxr 42 c⇌4.0h c+ch15deccoa c+fdxo 42 c, no gene assigned.
- 4 h c H+ [cytosol] + 0.5 o2 l O2 O2 [lysosome] + 2 pcrd l Plastocyanin(Cu+) [lysosome] => 2 h l H+ [lysosome] + 2 pcox l Plastocyanin(Cu2+) [lysosome] + h2o l H2O H2O [lysosome]. 4.0h c+0.5o2 l+2.0pcrd l→2.0h l+h2o l+2.0pcox l, no gene assigned.
- 4 h c H+ [cytosol] + 2 focytC c Ferrocytochrome C [cytosol] + no3 c Nitrate [cytosol] => 2 h p H+ [periplasm] + no2 c Nitrite [cytosol] + 2 ficytC c Ferricytochrome c [cytosol] + h2o c H2O H2O [cytosol]. 4.0h c+no3 c+2.0focytC c→h2o c+no2 c+2.0h p+2.0ficytC c, no gene assigned.
- phenol p Phenol [periplasm] + h p H+ [periplasm] => h c H+ [cytosol] + phenol c Phenol [cytosol]. h p+phenol p→h c+phenol c, no gene assigned.
- cit p Citrate [periplasm] + h p H+ [periplasm] <=> h c H+ [cytosol] + cit c Citrate [cytosol]. cit p+h p⇌cit c+h c, no gene assigned.
- mql8 c Menaquinol 8 [cytosol] + 2 h c H+ [cytosol] + 0.5 o2 c O2 O2 [cytosol] => mqn8 c Menaquinone 8 [cytosol] + 2 h p H+ [periplasm] + h2o c H2O H2O [cytosol]. 2.0h c+mql8 c+0.5o2 c→h2o c+mqn8 c+2.0h p, no gene assigned.
- for p Formate [periplasm] + h p H+ [periplasm] => for c Formate [cytosol] + h c H+ [cytosol]. for p+h p→for c+h c, no gene assigned.
- 5 h c H+ [cytosol] + nadph c Nicotinamide adenine dinucleotide phosphate - reduced [cytosol] + pq y Plastoquinone [cytochrome complex] => nadp c Nicotinamide adenine dinucleotide phosphate [cytosol] + 4 h p H+ [periplasm] + pqh2 y Plastoquinol [cytochrome complex]. 5.0h c+nadph c+pq y→nadp c+4.0h p+pqh2 y, no gene assigned.
- ptrc p Putrescine [periplasm] + h p H+ [periplasm] => h c H+ [cytosol] + ptrc c Putrescine [cytosol]. h p+ptrc p→h c+ptrc c, no gene assigned.
- h p H+ [periplasm] + akg p 2-Oxoglutarate [periplasm] <=> akg c 2-Oxoglutarate [cytosol] + h c H+ [cytosol]. akg p+h p⇌akg c+h c, no gene assigned.
- h c H+ [cytosol] + 2obut c 2-Oxobutanoate [cytosol] => 2obut p 2-Oxobutanoate [periplasm] + h p H+ [periplasm]. 2obut c+h c→h p+2obut p, no gene assigned.
- hxa p Hexanoate (n-C6:0) [periplasm] + h p H+ [periplasm] + atp c ATP C10H12N5O13P3 [cytosol] + coa c Coenzyme A [cytosol] => amp c AMP C10H12N5O7P [cytosol] + h c H+ [cytosol] + hxcoa c Hexanoyl-CoA (n-C6:0CoA) [cytosol] + ppi c Diphosphate [cytosol]. atp c+coa c+h p+hxa p→amp c+h c+hxcoa c+ppi c, encoded by NP_214633 or NP_215722 or NP_215701 or NP_214728 or NP_218023 or NP_216266 or YP_177983 or NP_214784 or NP_216045 or NP_216900 or NP_215574 or NP_216703 or NP_215065 or NP_218078 or NP_214680 or NP_214613 or NP_215943 or NP_217446 or NP_217021 or NP_217605.
- h c H+ [cytosol] + nadh c Nicotinamide adenine dinucleotide - reduced [cytosol] + pq u Plastoquinone [thylakoid] => nad c Nicotinamide adenine dinucleotide [cytosol] + pqh2 u Plastoquinol [thylakoid]. h c+nadh c+pq u→nad c+pqh2 u, encoded by NP_214906 or NP_216370.
- 2 focytc6_l_Ferrocytochrome c6 [lysosome] + 4 h c H+ [cytosol] + 0.5 o2 l O2 O2 [lysosome] => 2 h l H+ [lysosome] + h2o l H2O H2O [lysosome] + 2 ficytc6_l_Ferricytochrome c6 [lysosome]. 4.0h c+0.5o2 l+2.0focytc6 l→2.0h l+h2o l+2.0ficytc6 l, no gene assigned.
- succ p Succinate [periplasm] + h p H+ [periplasm] <=> h c H+ [cytosol] + succ c Succinate [cytosol]. h p+succ p⇌h c+succ c, no gene assigned.
- mg2 p Magnesium [periplasm] + h p H+ [periplasm] <=> mg2 c Magnesium [cytosol] + h c H+ [cytosol]. h p+mg2 p⇌h c+mg2 c, encoded by NP_215755.
- 4 h c H+ [cytosol] + nadh c Nicotinamide adenine dinucleotide - reduced [cytosol] + mqn8 c Menaquinone 8 [cytosol] => mql8 c Menaquinol 8 [cytosol] + nad c Nicotinamide adenine dinucleotide [cytosol] + 3 h p H+ [periplasm]. 4.0h c+mqn8 c+nadh c→mql8 c+nad c+3.0h p (EC 1.6.5.3), no gene assigned.
- k p Potassium [periplasm] + cobalt2 c Co2+ [cytosol] + h p H+ [periplasm] => h c H+ [cytosol] + cobalt2 p Co2+ [periplasm] + k c Potassium [cytosol]. cobalt2 c+h p+k p→h c+k c+cobalt2 p, no gene assigned.
- cobalt2 e Co2+ [extracellular space] <=> cobalt2 p Co2+ [periplasm]. cobalt2 e⇌cobalt2 p, no gene assigned.
- cobalt2 p Co2+ [periplasm] + atp c ATP C10H12N5O13P3 [cytosol] + h2o c H2O H2O [cytosol] => pi c Phosphate [cytosol] + adp c ADP C10H12N5O10P2 [cytosol] + h c H+ [cytosol] + cobalt2 c Co2+ [cytosol]. atp c+h2o c+cobalt2 p→adp c+cobalt2 c+h c+pi c, no gene assigned.
- cobalt2 c Co2+ [cytosol] + atp c ATP C10H12N5O13P3 [cytosol] + h2o c H2O H2O [cytosol] => pi c Phosphate [cytosol] + adp c ADP C10H12N5O10P2 [cytosol] + h c H+ [cytosol] + cobalt2 p Co2+ [periplasm]. atp c+cobalt2 c+h2o c→adp c+h c+pi c+cobalt2 p, encoded by NP_215985 or NP_218260.
- nh4 p Ammonium [periplasm] + k c Potassium [cytosol] => k p Potassium [periplasm] + nh4 c Ammonium [cytosol]. k c+nh4 p→nh4 c+k p, encoded by NP_217436.
- k p Potassium [periplasm] + atp c ATP C10H12N5O13P3 [cytosol] + h2o c H2O H2O [cytosol] => pi c Phosphate [cytosol] + adp c ADP C10H12N5O10P2 [cytosol] + h p H+ [periplasm] + k c Potassium [cytosol]. atp c+h2o c+k p→adp c+k c+pi c+h p (EC 3.6.3.10, 3.6.3.12), encoded by NP_215547 and NP_215546 and NP_215545.
- h p H+ [periplasm] + mn2 p Manganese [periplasm] => h c H+ [cytosol] + mn2 c Manganese [cytosol]. h p+mn2 p→h c+mn2 c, no gene assigned.
- ttdca p Tetradecanoate (n-C14:0) [periplasm] + h p H+ [periplasm] + atp c ATP C10H12N5O13P3 [cytosol] + coa c Coenzyme A [cytosol] => amp c AMP C10H12N5O7P [cytosol] + h c H+ [cytosol] + ppi c Diphosphate [cytosol] + tdcoa c Tetradecanoyl-CoA (n-C14:0CoA) [cytosol]. atp c+coa c+h p+ttdca p→amp c+h c+ppi c+tdcoa c, encoded by NP_214633 or NP_215722 or NP_215701 or NP_214728 or NP_218023 or NP_216266 or YP_177983 or NP_214784 or NP_216045 or NP_216900 or NP_215574 or NP_216703 or NP_215065 or NP_218078 or NP_214680 or NP_214613 or NP_215943 or NP_217446 or NP_217021 or NP_217605.
- k p Potassium [periplasm] + zn2 c Zinc [cytosol] + h p H+ [periplasm] => h c H+ [cytosol] + zn2 p Zinc [periplasm] + k c Potassium [cytosol]. zn2 c+h p+k p→h c+k c+zn2 p, no gene assigned.
- zn2 e Zinc [extracellular space] <=> zn2 p Zinc [periplasm]. zn2 e⇌zn2 p, no gene assigned.
- zn2 p Zinc [periplasm] + atp c ATP C10H12N5O13P3 [cytosol] + h2o c H2O H2O [cytosol] => pi c Phosphate [cytosol] + adp c ADP C10H12N5O10P2 [cytosol] + h c H+ [cytosol] + zn2 c Zinc [cytosol]. atp c+h2o c+zn2 p→adp c+h c+pi c+zn2 c (EC 3.6.3.5), no gene assigned.
- zn2 c Zinc [cytosol] + atp c ATP C10H12N5O13P3 [cytosol] + h2o c H2O H2O [cytosol] => pi c Phosphate [cytosol] + adp c ADP C10H12N5O10P2 [cytosol] + h c H+ [cytosol] + zn2 p Zinc [periplasm]. atp c+h2o c+zn2 c→adp c+h c+pi c+zn2 p (EC 3.6.3.5), encoded by NP_217787 or NP_215985 or NP_214617 or NP_214606 or NP_218260.
- fru p D-Fructose [periplasm] + h p H+ [periplasm] => fru c D-Fructose [cytosol] + h c H+ [cytosol]. fru p+h p→fru c+h c, encoded by NP_217848.
- ocdcea p Octadecenoate (n-C18:1) [periplasm] + h p H+ [periplasm] + atp c ATP C10H12N5O13P3 [cytosol] + coa c Coenzyme A [cytosol] => amp c AMP C10H12N5O7P [cytosol] + h c H+ [cytosol] + ppi c Diphosphate [cytosol] + odecoa c Octadecenoyl-CoA (n-C18:1CoA) [cytosol]. atp c+coa c+h p+ocdcea p→amp c+h c+odecoa c+ppi c, encoded by NP_214633 or NP_215722 or NP_215701 or NP_214728 or NP_218023 or NP_216266 or YP_177983 or NP_214784 or NP_216045 or NP_216900 or NP_215574 or NP_216703 or NP_215065 or NP_218078 or NP_214680 or NP_214613 or NP_215943 or NP_217446 or NP_217021 or NP_217605.
- hdcea p Hexadecenoate (n-C16:1) [periplasm] + h p H+ [periplasm] + atp c ATP C10H12N5O13P3 [cytosol] + coa c Coenzyme A [cytosol] => amp c AMP C10H12N5O7P [cytosol] + h c H+ [cytosol] + ppi c Diphosphate [cytosol] + hdcoa c Hexadecenoyl-CoA (n-C16:1CoA) [cytosol]. atp c+coa c+h p+hdcea p→amp c+h c+hdcoa c+ppi c, encoded by NP_214633 or NP_215722 or NP_215701 or NP_214728 or NP_218023 or NP_216266 or YP_177983 or NP_214784 or NP_216045 or NP_216900 or NP_215574 or NP_216703 or NP_215065 or NP_218078 or NP_214680 or NP_214613 or NP_215943 or NP_217446 or NP_217021 or NP_217605.
- glc D p D-Glucose [periplasm] + h p H+ [periplasm] => h c H+ [cytosol] + glc D c D-Glucose [cytosol]. glc D p+h p→glc D c+h c, encoded by NP_217848.
- ttdcea p Tetradecenoate (n-C14:1) [periplasm] + h p H+ [periplasm] + atp c ATP C10H12N5O13P3 [cytosol] + coa c Coenzyme A [cytosol] => amp c AMP C10H12N5O7P [cytosol] + tdecoa c Tetradecenoyl-CoA (n-C14:1CoA) [cytosol] + h c H+ [cytosol] + ppi c Diphosphate [cytosol]. atp c+coa c+h p+ttdcea p→amp c+h c+ppi c+tdecoa c, encoded by NP_214633 or NP_215722 or NP_215701 or NP_214728 or NP_218023 or NP_216266 or YP_177983 or NP_214784 or NP_216045 or NP_216900 or NP_215574 or NP_216703 or NP_215065 or NP_218078 or NP_214680 or NP_214613 or NP_215943 or NP_217446 or NP_217021 or NP_217605.
- h p H+ [periplasm] + anhgm4p p N-Acetyl-D-glucosamine(anhydrous)N-Acetylmuramyl-tetrapeptide [periplasm] => anhgm4p c N-Acetyl-D-glucosamine(anhydrous)N-Acetylmuramyl-tetrapeptide [cytosol] + h c H+ [cytosol]. anhgm4p p+h p→anhgm4p c+h c, no gene assigned.
- anhgm3p p N-Acetyl-D-glucosamine(anhydrous)N-Acetylmuramyl-tripeptide [periplasm] + h p H+ [periplasm] => h c H+ [cytosol] + anhgm3p c N-Acetyl-D-glucosamine(anhydrous)N-Acetylmuramyl-tripeptide [cytosol]. anhgm3p p+h p→anhgm3p c+h c, no gene assigned.
- h p H+ [periplasm] + atp c ATP C10H12N5O13P3 [cytosol] + ibt p Isobutyrate [periplasm] + coa c Coenzyme A [cytosol] => amp c AMP C10H12N5O7P [cytosol] + h c H+ [cytosol] + ibcoa c Isobutyryl-CoA [cytosol] + ppi c Diphosphate [cytosol]. atp c+coa c+h p+ibt p→amp c+h c+ppi c+ibcoa c, encoded by NP_214633 or NP_215722 or NP_214728 or NP_218023 or NP_216266 or YP_177983 or NP_214784 or NP_216045 or NP_216900 or NP_215574 or NP_215065 or NP_218078 or NP_214680 or NP_214613 or NP_215943 or NP_217446 or NP_217021 or NP_217605.
- 3mb p 3-Methylbutanoic acid [periplasm] + h p H+ [periplasm] + atp c ATP C10H12N5O13P3 [cytosol] + coa c Coenzyme A [cytosol] => amp c AMP C10H12N5O7P [cytosol] + h c H+ [cytosol] + ppi c Diphosphate [cytosol] + ivcoa c Isovaleryl-CoA [cytosol]. atp c+coa c+h p+3mb p→amp c+h c+ppi c+ivcoa c, encoded by NP_214633 or NP_215722 or NP_214728 or NP_218023 or NP_216266 or YP_177983 or NP_214784 or NP_216045 or NP_216900 or NP_215574 or NP_215065 or NP_218078 or NP_214680 or NP_214613 or NP_215943 or NP_217446 or NP_217021 or NP_217605.
- tol p Toluene [periplasm] + h p H+ [periplasm] => h c H+ [cytosol] + tol c Toluene [cytosol]. h p+tol p→h c+tol c, no gene assigned.
- h e H+ [extracellular space] <=> h p H+ [periplasm]. h e⇌h p, no gene assigned.
- k p Potassium [periplasm] + h p H+ [periplasm] + ni2 c Nickel [cytosol] => h c H+ [cytosol] + ni2 p Nickel [periplasm] + k c Potassium [cytosol]. ni2 c+h p+k p→h c+k c+ni2 p, no gene assigned.
- ni2 e Nickel [extracellular space] <=> ni2 p Nickel [periplasm]. ni2 e⇌ni2 p, no gene assigned.
- ni2 p Nickel [periplasm] + atp c ATP C10H12N5O13P3 [cytosol] + h2o c H2O H2O [cytosol] => pi c Phosphate [cytosol] + adp c ADP C10H12N5O10P2 [cytosol] + h c H+ [cytosol] + ni2 c Nickel [cytosol]. atp c+h2o c+ni2 p→adp c+h c+ni2 c+pi c (EC 3.6.3.24), encoded by NP_217787 or NP_215484 or NP_214617 or NP_214606.
- k p Potassium [periplasm] + h p H+ [periplasm] + fe2 c Fe2+ mitochondria [cytosol] => h c H+ [cytosol] + fe2 p Fe2+ mitochondria [periplasm] + k c Potassium [cytosol]. fe2 c+h p+k p→h c+k c+fe2 p, no gene assigned.
- fe2 e Fe2+ mitochondria [extracellular space] <=> fe2 p Fe2+ mitochondria [periplasm]. fe2 e⇌fe2 p, no gene assigned.
- h p H+ [periplasm] + cynt p Cyanate [periplasm] => h c H+ [cytosol] + cynt c Cyanate [cytosol]. cynt p+h p→cynt c+h c, no gene assigned.
- h p H+ [periplasm] + but p Butyrate (n-C4:0) [periplasm] + atp c ATP C10H12N5O13P3 [cytosol] + coa c Coenzyme A [cytosol] => amp c AMP C10H12N5O7P [cytosol] + h c H+ [cytosol] + ppi c Diphosphate [cytosol] + btcoa c Butanoyl-CoA [cytosol]. atp c+coa c+but p+h p→amp c+btcoa c+h c+ppi c, encoded by NP_214633 or NP_215722 or NP_214728 or NP_218023 or NP_216266 or YP_177983 or NP_214784 or NP_216045 or NP_216900 or NP_215574 or NP_215065 or NP_218078 or NP_214680 or NP_214613 or NP_215943 or NP_217446 or NP_217021 or NP_217605.
- h p H+ [periplasm] + atp c ATP C10H12N5O13P3 [cytosol] + coa c Coenzyme A [cytosol] + octa p Octanoate (n-C8:0) [periplasm] => amp c AMP C10H12N5O7P [cytosol] + h c H+ [cytosol] + occoa c Octanoyl-CoA (n-C8:0CoA) [cytosol] + ppi c Diphosphate [cytosol]. atp c+coa c+h p+octa p→amp c+h c+occoa c+ppi c, encoded by NP_214633 or NP_215722 or NP_215701 or NP_214728 or NP_218023 or NP_216266 or YP_177983 or NP_214784 or NP_216045 or NP_216900 or NP_215574 or NP_216703 or NP_215065 or NP_218078 or NP_214680 or NP_214613 or NP_215943 or NP_217446 or NP_217021 or NP_217605.
- nh4 p Ammonium [periplasm] + h p H+ [periplasm] => h c H+ [cytosol] + nh4 c Ammonium [cytosol]. h p+nh4 p→h c+nh4 c, encoded by NP_217436.
- k p Potassium [periplasm] + h p H+ [periplasm] + cd2 c Cadmium [cytosol] => cd2 p Cadmium [periplasm] + h c H+ [cytosol] + k c Potassium [cytosol]. cd2 c+h p+k p→h c+k c+cd2 p, no gene assigned.
- h p H+ [periplasm] + ppoh p 1-Propanol [periplasm] => h c H+ [cytosol] + ppoh c 1-Propanol [cytosol]. h p+ppoh p→h c+ppoh c, no gene assigned.
- pta p Pentanoate [periplasm] + h p H+ [periplasm] + atp c ATP C10H12N5O13P3 [cytosol] + coa c Coenzyme A [cytosol] => amp c AMP C10H12N5O7P [cytosol] + h c H+ [cytosol] + ppi c Diphosphate [cytosol] + ptcoa c Pentanoyl-CoA [cytosol]. atp c+coa c+h p+pta p→amp c+h c+ppi c+ptcoa c, encoded by NP_214633 or NP_215722 or NP_214728 or NP_218023 or NP_216266 or YP_177983 or NP_214784 or NP_216045 or NP_216900 or NP_215574 or NP_215065 or NP_218078 or NP_214680 or NP_214613 or NP_215943 or NP_217446 or NP_217021 or NP_217605.
- h p H+ [periplasm] + 4crsol c P-Cresol [cytosol] => h c H+ [cytosol] + 4crsol p P-Cresol [periplasm]. 4crsol c+h p→h c+4crsol p, no gene assigned.
- ala D p D-Alanine [periplasm] + h p H+ [periplasm] => h c H+ [cytosol] + ala D c D-Alanine [cytosol]. ala D p+h p→ala D c+h c, no gene assigned.
- h p H+ [periplasm] + bzalc p Benzyl alcohol [periplasm] => h c H+ [cytosol] + bzalc c Benzyl alcohol [cytosol]. h p+bzalc p→h c+bzalc c, no gene assigned.
- h p H+ [periplasm] + 4hbald p 4-Hydroxybenzaldehyde [periplasm] => 4hbald c 4-Hydroxybenzaldehyde [cytosol] + h c H+ [cytosol]. h p+4hbald p→h c+4hbald c, no gene assigned.
- dca p Decanoate (n-C10:0) [periplasm] + h p H+ [periplasm] + atp c ATP C10H12N5O13P3 [cytosol] + coa c Coenzyme A [cytosol] => amp c AMP C10H12N5O7P [cytosol] + h c H+ [cytosol] + ppi c Diphosphate [cytosol] + dcacoa c Decanoyl-CoA (n-C10:0CoA) [cytosol]. atp c+coa c+dca p+h p→amp c+dcacoa c+h c+ppi c, encoded by NP_214633 or NP_215722 or NP_215701 or NP_214728 or NP_218023 or NP_216266 or YP_177983 or NP_214784 or NP_216045 or NP_216900 or NP_215574 or NP_216703 or NP_215065 or NP_218078 or NP_214680 or NP_214613 or NP_215943 or NP_217446 or NP_217021 or NP_217605.
- h p H+ [periplasm] + ocdca p Octadecanoate (n-C18:0) [periplasm] + atp c ATP C10H12N5O13P3 [cytosol] + coa c Coenzyme A [cytosol] => amp c AMP C10H12N5O7P [cytosol] + h c H+ [cytosol] + ppi c Diphosphate [cytosol] + stcoa c Stearoyl-CoA (n-C18:0CoA) [cytosol]. atp c+coa c+h p+ocdca p→amp c+h c+ppi c+stcoa c, encoded by NP_214633 or NP_215722 or NP_215701 or NP_214728 or NP_218023 or NP_216266 or YP_177983 or NP_214784 or NP_216045 or NP_216900 or NP_215574 or NP_216703 or NP_215065 or NP_218078 or NP_214680 or NP_214613 or NP_215943 or NP_217446 or NP_217021 or NP_217605.
- h p H+ [periplasm] + bzal p Benzaldehyde [periplasm] => h c H+ [cytosol] + bzal c Benzaldehyde [cytosol]. h p+bzal p→h c+bzal c, no gene assigned.
- anhgm p N-Acetyl-D-glucosamine(anhydrous)N-Acetylmuramic acid [periplasm] + h p H+ [periplasm] => h c H+ [cytosol] + anhgm c N-Acetyl-D-glucosamine(anhydrous)N-Acetylmuramic acid [cytosol]. anhgm p+h p→anhgm c+h c, no gene assigned.
- k e Potassium [extracellular space] <=> k p Potassium [periplasm]. k e⇌k p, no gene assigned.
- succ c Succinate [cytosol] + pq y Plastoquinone [cytochrome complex] => fum c Fumarate [cytosol] + pqh2 y Plastoquinol [cytochrome complex]. succ c+pq y→fum c+pqh2 y, no gene assigned.
- succ c Succinate [cytosol] + pq u Plastoquinone [thylakoid] => fum c Fumarate [cytosol] + pqh2 u Plastoquinol [thylakoid]. succ c+pq u→fum c+pqh2 u, no gene assigned.
- no3 p Nitrate [periplasm] + no2 c Nitrite [cytosol] => no2 p Nitrite [periplasm] + no3 c Nitrate [cytosol]. no2 c+no3 p→no3 c+no2 p, encoded by NP_216845 or NP_214781 or NP_214775.
- no2 e Nitrite [extracellular space] <=> no2 p Nitrite [periplasm]. no2 e⇌no2 p, no gene assigned.
- arg L c L-Arginine [cytosol] + h2o c H2O H2O [cytosol] + pq u Plastoquinone [thylakoid] => 5g2op c 5-Guanidino-2-oxopentanoate [cytosol] + h c H+ [cytosol] + pqh2 u Plastoquinol [thylakoid] + nh3 c Ammonia [cytosol]. arg L c+h2o c+pq u→h c+nh3 c+pqh2 u+5g2op c, encoded by NP_217686.
- glyc3p c Glycerol 3-phosphate [cytosol] + pq u Plastoquinone [thylakoid] => pqh2 u Plastoquinol [thylakoid] + dhap c Dihydroxyacetone phosphate [cytosol]. glyc3p c+pq u→dhap c+pqh2 u, encoded by NP_217819.
- pq c Plastoquinone [cytosol] <=> pq u Plastoquinone [thylakoid]. pq c⇌pq u, no gene assigned.

Subsystem: Transport